One subsystem of B_fragilis_NCTC9343 (cumbof/muODE), a genome-scale metabolic model of an organism or community that the file does not name: 4 reactions and 1 gene.

reaction | equation | compartment | EC | gene rule | PMID
1,2-Ethanediol:NAD+ oxidoreductase | NAD + 1,2-Ethanediol ⇌ H+ + NADH + Glycolaldehyde | cytosol | 1.1.1.77 | NC_003228_3_203 | -
Propane-1,2-diol:NAD+ oxidoreductase | NAD + 1,2-Propanediol ⇌ H+ + NADH + L-Lactaldehyde | cytosol | 1.1.1.77 | NC_003228_3_203 | -
(S)-Propane-1,2-diol:NAD+ oxidoreductase | NAD + (2S)-propane-1,2-diol ⇌ H+ + NADH + L-Lactaldehyde | cytosol | 1.1.1.77 | NC_003228_3_203 | -
(R)-Propane-1,2-diol:NAD+ oxidoreductase | NAD + (R)-1,2-Propanediol ⇌ H+ + NADH + D-Lactaldehyde | cytosol | 1.1.1.77 | NC_003228_3_203 | -

Subsystem: L-lactaldehyde degradation (anaerobic)